Cardiolipin Biosynthesis CL(22:5(7Z,10Z,13Z,16Z,19Z)/14:0/20:2(11Z,14Z)/22:5(7Z,10Z,13Z,16Z,19Z)) (SMP0673677)

Organism: Rattus norvegicus
Category: Metabolite Pathway / Metabolic

Summary:
Cardiolipin (CL) is an important component of the inner mitochondrial membrane where it constitutes about 20% of the total lipid composition. It is essential for the optimal function of numerous enzymes that are involved in mitochondrial energy metabolism (Wikipedia). Cardiolipin biosynthesis occurs mainly in the mitochondria, but there also exists an alternative synthesis route for CDP-diacylglycerol that takes place in the endoplasmic reticulum. This second route may supplement this pathway. All membrane-localized enzymes are coloured dark green in the image. First, dihydroxyacetone phosphate (or glycerone phosphate) from glycolysis is used by the cytosolic enzyme glycerol-3-phosphate dehydrogenase [NAD(+)] to synthesize sn-glycerol 3-phosphate. Second, the mitochondrial outer membrane enzyme glycerol-3-phosphate acyltransferase esterifies an acyl-group to the sn-1 position of sn-glycerol 3-phosphate to form 1-acyl-sn-glycerol 3-phosphate (lysophosphatidic acid or LPA). Third, the enzyme 1-acyl-sn-glycerol-3-phosphate acyltransferase converts LPA into phosphatidic acid (PA or 1,2-diacyl-sn-glycerol 3-phosphate) by esterifying an acyl-group to the sn-2 position of the glycerol backbone. PA is then transferred to the inner mitochondrial membrane to continue cardiolipin synthesis. Fourth, magnesium-dependent phosphatidate cytidylyltransferase catalyzes the conversion of PA into CDP-diacylglycerol. Fifth, CDP-diacylglycerol--glycerol-3-phosphate 3-phosphatidyltransferase synthesizes phosphatidylglycerophosphate (PGP). Sixth, phosphatidylglycerophosphatase and protein-tyrosine phosphatase dephosphorylates PGP to form phosphatidylglycerol (PG). Last, cardiolipin synthase catalyzes the synthesis of cardiolipin by transferring a phosphatidyl group from a second CDP-diacylglycerol to PG. It requires a divalent metal cation cofactor.

References:
PMID 15057822, PMID 22673903, PMID 15489334, PMID 15632090